One subsystem of LPL_RA8 (Devlin-Moyer/macaw), a genome-scale metabolic model of Lactiplantibacillus plantarum WCFS1: 5 reactions and 8 genes.

reaction | equation | compartment | EC | gene rule | PMID
aspartate semialdehyde dehydrogenase;aspartate-semialdehyde dehydrogenase;aspartate-beta-semialdehyde dehydrogenase | L-aspartate-semialdehyde + NADP+ + phosphate <=> L-aspartyl-4-phosphate + NADPH + H+ | system | 1.2.1.11 | lp_1346 or lp_2570 | -
aspartate kinase;aspartokinase | ATP + L-aspartate <=> ADP + L-aspartyl-4-phosphate | system | 2.7.2.4 | lp_0979 or lp_2308 | -
diaminopimelate decarboxylase | meso-diaminopimelate + H+ => CO2 + L-lysine | system | 4.1.1.20 | lp_1713 | -
4-hydroxy-tetrahydrodipicolinate synthase | L-aspartate-semialdehyde + pyruvate => (2S,4S)-4-hydroxy-2,3,4,5-tetrahydrodipicolinate + H+ + H2O | system | 4.3.3.7 | lp_2123 or lp_2685 | 20503968
4-hydroxy-tetrahydrodipicolinate reductase | (2S,4S)-4-hydroxy-2,3,4,5-tetrahydrodipicolinate + NADPH + H+ => (S)-2,3,4,5-tetrahydrodipicolinate + NADP+ + H2O | system | 1.17.1.8 | lp_1874 | 4378965

Genes: lp_1346, lp_2570, lp_1713, lp_0979, lp_2308, lp_1874, lp_2123, lp_2685

Subsystem: L-lysine biosynthesis III